bin_64_operams (gzampieri/coco_paper): Pyruvate metabolism
Organism: an organism or community that the file does not name
8 reactions and 11 genes.
The model file names no subsystems; reactions are grouped by the subsystem or pathway that their identifiers have in BiGG, VMH, KEGG or MetaCyc, so a group may be only a fragment of its pathway.

- Acetate + ATP ⇌ Acetyl phosphate + ADP in the cytosol. Acetate kinase (EC 2.7.2.15), encoded by bin_64_operams__14_9.
- Acetyl-CoA + Phosphate ⇌ Acetyl phosphate + CoA in the cytosol. Phosphotransacetylase (EC 2.3.1.8), encoded by bin_64_operams__106_3.
- Ethanol + NAD+ ⇌ Acetaldehyde + H+ + NADH in the cytosol. Alcohol dehydrogenase (ethanol) (EC 1.1.1.71), encoded by bin_64_operams__127_2 or bin_64_operams__2_76.
- L-Lactate ⇌ D-Lactate in the cytosol. Lactate racemase (EC 5.1.2.1), encoded by bin_64_operams__49_7.
- Reduced glutathione + D-Lactaldehyde + NAD+ ⇌ H+ + (R)-S-Lactoylglutathione + NADH in the cytosol. D-Lactaldehyde NAD+ oxidoreductase (glutathione-formylating), encoded by bin_64_operams__44_14.
- ATP [cytosol] + H2O [cytosol] + Sodium [cytosol] → ADP [cytosol] + H+ [cytosol] + Phosphate [cytosol] + Sodium [extracellular space]. Sodium transport out via ABC system (EC 3.6.3.15, 3.6.3.7), encoded by bin_64_operams__23_33.
- H+ + Oxaloacetate → CO2 + Pyruvate in the cytosol. Oxaloacetate decarboxylase (EC 4.1.1.3), encoded by bin_64_operams__11_19 or bin_64_operams__12_16 or bin_64_operams__78_7.
- CoA + 2 Flavodoxin semi oxidized + Pyruvate → Acetyl-CoA + CO2 + 2 Flavodoxin reduced + H+ in the cytosol. Pyruvate synthase, encoded by bin_64_operams__3_36.

Genes: bin_64_operams__14_9, bin_64_operams__127_2, bin_64_operams__2_76, bin_64_operams__49_7, bin_64_operams__44_14, bin_64_operams__23_33, bin_64_operams__11_19, bin_64_operams__12_16, bin_64_operams__78_7, bin_64_operams__3_36, bin_64_operams__106_3